Nitrotoluene degradation in Legionella pneumophila str. Corby
Subsystem of 400673.7 (emmamglass/PATHGENN), a genome-scale metabolic model of Legionella pneumophila str. Corby. It holds 4 reactions and 2 genes.
The model file names no subsystems; reactions are grouped by the subsystem or pathway that their identifiers have in BiGG, VMH, KEGG or MetaCyc, so a group may be only a fragment of its pathway.
Gene identifiers with a prefix, such as lpc:LPC_0411, appear to be sequence matches in KEGG and can belong to other species.

- Trinitrotoluene + 2 NADPH + 2 H+ ⇌ 4-Hydroxylamino-2,6-dinitrotoluene + H2O + 2 NADP in the cytosol. rxn07804 (EC 1.-.-.-), encoded by lpc:LPC_0411.
- 2 NADH + 2 H+ + Trinitrotoluene ⇌ H2O + 2 NAD + 4-Hydroxylamino-2,6-dinitrotoluene in the cytosol. rxn07807 (EC 1.-.-.-), encoded by lpc:LPC_0411.
- 2 NADH + 2 H+ + Trinitrotoluene ⇌ 2-Hydroxylamino-4,6-dinitrotoluene + H2O + 2 NAD in the cytosol. rxn07832 (EC 1.-.-.-), encoded by lpc:LPC_0411.
- 2,4-Diamino-6-nitrotoluene + Acetyl-CoA → 4-Acetamido-2-amino-6-nitrotoluene + CoA in the cytosol. acetyl-CoA:2,4-diamino-6-nitrotoluene N-acetyltransferase (EC 2.3.1.5), encoded by mhib:MHIB_33190.